Cardiolipin Biosynthesis CL(i-12:0/18:0/i-22:0/23:0) (SMP0240023)

Organism: Homo sapiens
Category: Metabolite Pathway / Metabolic

Description:
Cardiolipin (CL) is an important component of the inner mitochondrial membrane where it constitutes about 20% of the total lipid composition. It is essential for the optimal function of numerous enzymes that are involved in mitochondrial energy metabolism (Wikipedia). Cardiolipin biosynthesis occurs mainly in the mitochondria, but there also exists an alternative synthesis route for CDP-diacylglycerol that takes place in the endoplasmic reticulum. This second route may supplement this pathway. All membrane-localized enzymes are coloured dark green in the image. First, dihydroxyacetone phosphate (or glycerone phosphate) from glycolysis is used by the cytosolic enzyme glycerol-3-phosphate dehydrogenase [NAD(+)] to synthesize sn-glycerol 3-phosphate. Second, the mitochondrial outer membrane enzyme glycerol-3-phosphate acyltransferase esterifies an acyl-group to the sn-1 position of sn-glycerol 3-phosphate to form 1-acyl-sn-glycerol 3-phosphate (lysophosphatidic acid or LPA). Third, the enzyme 1-acyl-sn-glycerol-3-phosphate acyltransferase converts LPA into phosphatidic acid (PA or 1,2-diacyl-sn-glycerol 3-phosphate) by esterifying an acyl-group to the sn-2 position of the glycerol backbone. PA is then transferred to the inner mitochondrial membrane to continue cardiolipin synthesis. Fourth, magnesium-dependent phosphatidate cytidylyltransferase catalyzes the conversion of PA into CDP-diacylglycerol. Fifth, CDP-diacylglycerol--glycerol-3-phosphate 3-phosphatidyltransferase synthesizes phosphatidylglycerophosphate (PGP). Sixth, phosphatidylglycerophosphatase and protein-tyrosine phosphatase dephosphorylates PGP to form phosphatidylglycerol (PG). Last, cardiolipin synthase catalyzes the synthesis of cardiolipin by transferring a phosphatidyl group from a second CDP-diacylglycerol to PG. It requires a divalent metal cation cofactor.

Reactions among these elements:
1. Dihydroxyacetone phosphate + NADH => Glycerol 3-phosphate + NAD; catalyst: Glycerol-3-phosphate dehydrogenase [NAD(+)], cytoplasmic (GPD1)
2. Isododecanoyl-CoA + Glycerol 3-phosphate => Coenzyme A + LysoPA(i-12:0/0:0); catalyst: Glycerol-3-phosphate acyltransferase (GPAM)

Proteins:
Glycerol-3-phosphate dehydrogenase [NAD(+)], cytoplasmic (GPD1, P21695); 1-Acyl-sn-glycerol-3-phosphate acyltransferase epsilon (AGPAT5, Q9NUQ2); Phosphatidate cytidylyltransferase 2 (CDS2, O95674); CDP-diacylglycerol--glycerol-3-phosphate 3-phosphatidyltransferase, mitochondrial (PGS1, Q32NB8); Phosphatidylglycerophosphatase and protein-tyrosine phosphatase 1 (PTPMT1, Q8WUK0); Cardiolipin synthase (CRLS1, Q9UJA2); Glycerol-3-phosphate acyltransferase

Genes in the diagram:
GPAM

Metabolites:
Coenzyme A; Cytidine monophosphate; Cytidine triphosphate; Dihydroxyacetone phosphate; Glycerol 3-phosphate; Hydrogen Ion; Isododecanoyl-CoA; LysoPA(i-12:0/0:0); NAD; NADH; PG(16:0/16:0); Phosphate; Pyrophosphate; Stearoyl-CoA; Water

References:
PMID 16678169, PMID 21173190, PMID 22409430, PMID 18238778, PMID 24549054, PMID 7772607, PMID 14702039, PMID 17974005